One subsystem of Lactobacillus salivarius strain NCIMB8816 (Tjmoutinho/Lactobacillus), a genome-scale metabolic model of Ligilactobacillus salivarius: 7 reactions and 4 genes.
The model file names no subsystems; reactions are grouped by the subsystem or pathway that their identifiers have in BiGG, VMH, KEGG or MetaCyc, so a group may be only a fragment of its pathway.

1. UDP-N-acetylmuramoyl-L-alanyl-D-glutamate:L-lysine gamma-ligase (ADP-forming), EC 6.3.2.7
   ATP + L-Lysine + UDP-N-acetylmuramoyl-L-alanyl-D-glutamate <-> ADP + Phosphate + H+ + UDP-N-acetylmuramoyl-L-alanyl-D-glutamyl-L-lysine  (cytosol)
   Genes: 1624__SBML_DOT/SBML_DOT__peg_._1300

2. Undecaprenyl-diphosphate phosphohydrolase, EC 3.6.1.27
   H2O + Bactoprenyl diphosphate -> Phosphate + 2 H+ + Undecaprenylphosphate  (cytosol)

3. UDPMurAc(oyl-L-Ala-D-gamma-Glu-L-Lys-D-Ala-D-Ala):undecaprenyl-phosphate phospho-N-acetylmuramoyl-pentapeptide-transferase, EC 2.7.8.13
   Undecaprenylphosphate + UDPMurAc(oyl-L-Ala-D-gamma-Glu-L-Lys-D-Ala-D-Ala) <-> UMP + MurAc(oyl-L-Ala-D-gamma-Glu-L-Lys-D-Ala-D-Ala)-diphospho- undecaprenol  (cytosol)
   Genes: 1624__SBML_DOT/SBML_DOT__peg_._1736

4. UDP-N-acetylmuramoyl-L-alanyl-gamma-D-glutamyl-meso-2,6-diaminopimeloyl-D-alanyl-D-alanine:undecaprenyl-phosphate phospho-N-acetylmuramoyl-pentapeptide-transferase, EC 2.7.8.13
   Undecaprenylphosphate + UDP-N-acetylmuramoyl-L-alanyl-D-glutamyl-6-carboxy-L-lysyl-D-alanyl- D-alanine <-> UMP + Undecaprenyl-diphospho-N-acetylmuramoyl-L-alanyl-D-glutamyl-meso-2-6-diaminopimeloyl-D-alanyl-D-alanine  (cytosol)
   Genes: 1624__SBML_DOT/SBML_DOT__peg_._1736

5. UDP-N-acetyl-D-glucosamine:undecaprenyl-diphospho-N-acetylmuramoyl-L-alanyl-gamma-D-glutamyl-meso-2,6-diaminopimeloyl-D-alanyl-D-alanine 4-beta-N-acetylglucosaminlytransferase, EC 2.4.1.227
   UDP-N-acetylglucosamine + Undecaprenyl-diphospho-N-acetylmuramoyl-L-alanyl-D-glutamyl-meso-2-6-diaminopimeloyl-D-alanyl-D-alanine <-> UDP + Undecaprenyl-diphospho-N-acetylmuramoyl--N-acetylglucosamine-L-ala-D-glu-meso-2-6-diaminopimeloyl-D-ala-D-ala  (cytosol)
   Genes: 1624__SBML_DOT/SBML_DOT__peg_._1734

6. UDP-N-acetyl-D-glucosamine:N-acetyl-alpha-D-muramyl(oyl-L-Ala-gamma-D-Glu-L-Lys-D-Ala-D-Ala)-diphosphoundecaprenol 4-beta-N-acetylglucosaminlytransferase, EC 2.4.1.227
   UDP-N-acetylglucosamine + MurAc(oyl-L-Ala-D-gamma-Glu-L-Lys-D-Ala-D-Ala)-diphospho- undecaprenol <-> UDP + Undecaprenyl-diphospho-N-acetylmuramoyl-(N-acetylglucosamine)-L-alanyl-gamma-D-glutamyl-L-lysyl-D-alanyl-D-alanine  (cytosol)
   Genes: 1624__SBML_DOT/SBML_DOT__peg_._1734

7. Undecaprenyl-diphospho-N-acetylmuramoyl-(N-acetylglucosamine)-L-alanyl-gamma-D-glutamyl-L-lysyl-D-alanyl-D-alanine:ammonia ligase (ADP-forming), EC 6.3.5.-
   ATP + NH3 + Undecaprenyl-diphospho-N-acetylmuramoyl-(N-acetylglucosamine)-L-alanyl-gamma-D-glutamyl-L-lysyl-D-alanyl-D-alanine -> ADP + Phosphate + H+ + Undecaprenyl-diphospho-N-acetylmuramoyl-(N-acetylglucosamine)-L-alanyl-D-isoglutaminyl-L-lysyl-D-alanyl-D-alanine  (cytosol)
   Genes: 1624__SBML_DOT/SBML_DOT__peg_._1309

Genes: 1624__SBML_DOT/SBML_DOT__peg_._1734, 1624__SBML_DOT/SBML_DOT__peg_._1736, 1624__SBML_DOT/SBML_DOT__peg_._1300, 1624__SBML_DOT/SBML_DOT__peg_._1309

Subsystem: Peptidoglycan biosynthesis